Phenylobacterium-zucineum (paromita98/RECONSTRUCTION-OF-GENOME-SCALE-METABOLIC-MODEL): 10-trans-heptadecenoyl-CoA degradation (reductase-dependent, yeast)
Organism: Phenylobacterium zucineum
29 reactions and 4 genes.

reaction | equation | compartment | EC | gene rule | PMID
rxn00598_c0: Succinyl-CoA:acetyl-CoA C-acyltransferase | CoA + 3-Oxoadipyl-CoA -> Acetyl-CoA + Succinyl-CoA | cytosol | 2.3.1.9, 2.3.1.16 | NC_011144_1_3651537_3652730 or NC_011144_1_438649_439815 | -
rxn00676_c0: acetyl-CoA:propanoyl-CoA 2-C-acetyltransferase | Acetyl-CoA + Propionyl-CoA <-> CoA + 2-Methylacetoacetyl-CoA | cytosol | 2.3.1.9, 2.3.1.16 | NC_011144_1_3651537_3652730 or NC_011144_1_438649_439815 | -
rxn00874_c0: butanoyl-CoA:acetyl-CoA C-butanoyltransferase | Acetyl-CoA + Butyryl-CoA <-> CoA + 3-Oxohexanoyl-CoA | cytosol | 2.3.1.9, 2.3.1.16 | NC_011144_1_3651537_3652730 or NC_011144_1_438649_439815 | -
rxn02680_c0: Octanoyl-CoA:acetyl-CoA C-acyltransferase | Acetyl-CoA + Octanoyl-CoA <-> CoA + 3-Oxodecanoyl-CoA | cytosol | 2.3.1.9, 2.3.1.16 | NC_011144_1_3651537_3652730 or NC_011144_1_438649_439815 | -
rxn02804_c0: myristoyl-CoA:acetylCoA C-myristoyltransferase | Acetyl-CoA + Myristoyl-CoA <-> CoA + 3-Oxopalmitoyl-CoA | cytosol | 2.3.1.9, 2.3.1.16 | NC_011144_1_3651537_3652730 or NC_011144_1_438649_439815 | -
rxn03243_c0: Decanoyl-CoA:acetyl-CoA C-acyltransferase | Acetyl-CoA + Decanoyl-CoA <-> CoA + 3-Oxododecanoyl-CoA | cytosol | 2.3.1.9, 2.3.1.16 | NC_011144_1_3651537_3652730 or NC_011144_1_438649_439815 | -
rxn03248_c0: Hexanoyl-CoA:acetyl-CoA C-acyltransferase | Acetyl-CoA + Hexanoyl-CoA <-> CoA + 3-Oxooctanoyl-CoA | cytosol | 2.3.1.9, 2.3.1.16 | NC_011144_1_3651537_3652730 or NC_011144_1_438649_439815 | -
rxn03796_c0: rxn03796 | CoA + Benzoyl acetyl-CoA <-> H+ + Acetyl-CoA + Benzoyl-CoA | cytosol | 2.3.1.9, 2.3.1.16 | NC_011144_1_3651537_3652730 or NC_011144_1_438649_439815 | -
rxn05831_c0: Acyl-CoA:acetyl-CoA C-acyltransferase | Acetyl-CoA + Acyl-CoA <-> CoA + 3-Oxoacyl-CoA | cytosol | 2.3.1.9, 2.3.1.16 | NC_011144_1_3651537_3652730 or NC_011144_1_438649_439815 | -
rxn06510_c0: Lauroyl-CoA:acetyl-CoA C-acyltransferase | Acetyl-CoA + Lauroyl-CoA <-> CoA + 3-Oxotetradecanoyl-CoA | cytosol | 2.3.1.9, 2.3.1.16 | NC_011144_1_3651537_3652730 or NC_011144_1_438649_439815 | -
rxn07681_c0: rxn07681 | Acetyl-CoA + OPC6-CoA <-> CoA + 3-Oxo-OPC8-CoA | cytosol | 2.3.1.9, 2.3.1.16 | NC_011144_1_3651537_3652730 or NC_011144_1_438649_439815 | -
rxn07685_c0: rxn07685 | Acetyl-CoA + OPC4-CoA <-> CoA + 3-Oxo-OPC6-CoA | cytosol | 2.3.1.9, 2.3.1.16 | NC_011144_1_3651537_3652730 or NC_011144_1_438649_439815 | -
rxn07689_c0: rxn07689 | Acetyl-CoA + (+)-7-Isojasmonic acid CoA <-> CoA + 3-Oxo-OPC4-CoA | cytosol | 2.3.1.9, 2.3.1.16 | NC_011144_1_3651537_3652730 or NC_011144_1_438649_439815 | -
rxn07727_c0: rxn07727 | Acetyl-CoA + (4Z,7Z,10Z,13Z,16Z,19Z)-Docosahexaenoyl-CoA <-> CoA + (6Z,9Z,12Z,15Z,18Z,21Z)-3-Oxotetracosahexa-6,9,12,15,18,21-enoyl-CoA | cytosol | 2.3.1.9, 2.3.1.16 | NC_011144_1_3651537_3652730 or NC_011144_1_438649_439815 | -
rxn07743_c0: rxn07743 | Acetyl-CoA + (4Z,7Z,10Z,13Z,16Z)-Docosapentaenoyl-CoA <-> CoA + (6Z,9Z,12Z,15Z,18Z)-3-Oxotetracosapenta-6,9,12,15,18-enoyl-CoA | cytosol | 2.3.1.9, 2.3.1.16 | NC_011144_1_3651537_3652730 or NC_011144_1_438649_439815 | -
rxn07880_c0: 7-methyl-3-oxo-6-octenoyl-CoA:acetyl-CoA C-acyltransferase | CoA + 7-Methyl-3-oxo-6-octenoyl-CoA <-> Acetyl-CoA + 5-Methylhex-4-enoyl-CoA | cytosol | 2.3.1.9, 2.3.1.16 | NC_011144_1_3651537_3652730 or NC_011144_1_438649_439815 | -
rxn07884_c0: 3-methylcrotonyl-CoA:acetyl-CoA C-acyltransferase | CoA + 5-Methyl-3-oxo-4-hexenoyl-CoA <-> H+ + Acetyl-CoA + Dimethylacryloyl-CoA | cytosol | 2.3.1.9, 2.3.1.16 | NC_011144_1_3651537_3652730 or NC_011144_1_438649_439815 | -
rxn02869_c0: 3-cis-Dodecenoyl-CoA delta3-cis-delta2-trans-isomerase | (3Z)-Dodecenoyl-CoA <-> H+ + (2E)-Dodecenoyl-CoA | cytosol | 5.3.3.8 | NC_011144_1_3649514_3651364 | -
rxn03254_c0: cis,cis-3,6-Dodecadienoyl-CoA delta3-cis-delta2-trans-isomerase | cis,cis-3,6-Dodecadienoyl-CoA <-> trans,cis-Lauro-2,6-dienoyl-CoA | cytosol | 5.3.3.8 | NC_011144_1_3649514_3651364 | -
rxn03288_c0: acetyl-CoA C-acyltransferase, putative / 3-ketoacyl-CoA thiolase, putative | CoA + 3alpha,7alpha-Dihydroxy-5beta-24-oxocholestanoyl-CoA -> Propionyl-CoA + Chenodeoxyglycocholoyl-CoA | cytosol | 2.3.1.9, 2.3.1.16 | NC_011144_1_3651537_3652730 or NC_011144_1_438649_439815 | -
rxn08706_c0: hexadecenoyl-coa cis-trans isomerization | Hexadecenoyl-CoA -> H+ + (2E)-Hexadecenoyl-CoA | cytosol | 5.3.3.8 | NC_011144_1_3649514_3651364 | -
rxn08767_c0: 3-ketoacyl-CoA thiolase | CoA + 3-Oxostearoyl-CoA -> H+ + Acetyl-CoA + Palmitoyl-CoA | cytosol | 2.3.1.9, 2.3.1.16 | NC_011144_1_3651537_3652730 or NC_011144_1_438649_439815 | -
rxn09476_c0: acyl-CoA oxidase (hexadecanoyl-CoA), peroxisomal | O2 + Palmitoyl-CoA -> H2O2 + (2E)-Hexadecenoyl-CoA | cytosol | 1.3.3.6 | NC_011144_1_287125_285953 | -
rxn09038_c0: Octadecenoyl-coa cis-trans isomerization | Octadecenoyl-CoA -> (2E)-Octadecenoyl-CoA | cytosol | 5.3.3.8 | NC_011144_1_3649514_3651364 | -
rxn09288_c0: tetradecenoyl-coa cis-trans isomerization | Tetradecenoyl-CoA -> H+ + (2E)-Tetradecenoyl-CoA | cytosol | 5.3.3.8 | NC_011144_1_3649514_3651364 | -
rxn09475_c0: acyl-CoA oxidase (octadecanoyl-CoA), peroxisomal | H+ + O2 + strcoa -> H2O2 + (2E)-Octadecenoyl-CoA | cytosol | 1.3.3.6 | NC_011144_1_287125_285953 | -
rxn09477_c0: acyl-CoA oxidase | O2 + Myristoyl-CoA -> H2O2 + (2E)-Tetradecenoyl-CoA | cytosol | 1.3.3.6 | NC_011144_1_287125_285953 | -
rxn09478_c0: acyl-CoA oxidase (dodecanoyl-CoA), peroxisomal | O2 + Lauroyl-CoA -> H2O2 + (2E)-Dodecenoyl-CoA | cytosol | 1.3.3.6 | NC_011144_1_287125_285953 | -
rxn09479_c0: acyl-CoA oxidase (decanoyl-CoA), peroxisomal | O2 + Decanoyl-CoA -> H2O2 + (2E)-Decenoyl-CoA | cytosol | 1.3.3.6 | NC_011144_1_287125_285953 | -

Genes: NC_011144_1_3651537_3652730, NC_011144_1_438649_439815, NC_011144_1_3649514_3651364, NC_011144_1_287125_285953